Path2Models BMID000000140869: Novobiocin biosynthesis
Organism: Mycobacterium marinum (strain ATCC BAA-535 / M)
2 reactions and 5 genes.
The model assigns no subsystems; reactions are grouped by the KEGG pathway of their KEGG reaction, so a group may be only a fragment of its pathway. Arrows are two-way because the pipeline did not curate directions.

1. L-tyrosine:2-oxoglutarate aminotransferase, EC 2.6.1.1, 2.6.1.5, 2.6.1.57, 2.6.1.9
   2-oxoglutarate + L-tyrosine zwitterion <=> 3-(4-hydroxyphenyl)pyruvate + L-glutamate  (intracellular)
   Genes: MMAR_2396 or MMAR_3307 or MMAR_5326

2. Prephenate:NAD+ oxidoreductase(decarboxylating), EC 1.3.1.12, 1.3.1.43, 1.3.1.52
   prephenate + NAD(+) <=> NADH(2-) + CO(2) + 3-(4-hydroxyphenyl)pyruvate  (intracellular)
   Genes: MMAR_5297 or MetaCyc_GJOB_5344_MONOMER